platensimycin biosynthesis in an organism or community that the file does not name
Subsystem of Oscillatoria-nigro-viridis (paromita98/RECONSTRUCTION-OF-GENOME-SCALE-METABOLIC-MODEL), a genome-scale metabolic model of an organism or community that the file does not name. It holds 3 reactions and 2 genes.

1. ATP:L-aspartate 4-phosphotransferase (rxn00337_c0), EC 2.7.2.4
   ATP + L-Aspartate <-> ADP + 4-Phospho-L-aspartate  (cytosol)
   Genes: NC_019729_1_3693819_3695090

2. L-Aspartate-4-semialdehyde:NADP+ oxidoreductase (phosphorylating) (rxn01643_c0), EC 1.2.1.11
   Phosphate + NADP + L-Aspartate4-semialdehyde <-> H+ + NADPH + 4-Phospho-L-aspartate  (cytosol)
   Genes: NC_019729_1_6929589_6928600

3. 3-Hydroxypropionyl-CoA hydro-lyase (rxn02181_c0), EC 4.2.1.116
   3-Hydroxypropanoyl-CoA <-> H2O + Acrylyl-CoA  (cytosol)

Genes: NC_019729_1_3693819_3695090, NC_019729_1_6929589_6928600